CMP phosphorylation in an organism or community that the file does not name
Subsystem of GCA_900200035.1 (dienerlab/2026_strain_course), a genome-scale metabolic model of an organism or community that the file does not name. It holds 15 reactions and 4 genes.

1. ATP:2'-deoxy-5-hydroxymethylcytidine-5'-diphosphate phosphotransferase (rxn00107_c0), EC 2.7.4.6
   ATP + 2'-Deoxy-5-hydroxymethylcytidine-5'-diphosphate <-> ADP + 2'-Deoxy-5-hydroxymethylcytidine-5'-triphosphate  (cytosol)
   Genes: FZTC01000015_1_289 or FZTC01000022_1_377
   KEGG R00139; MetaNetX MNXR106405

2. ATP:UDP phosphotransferase (rxn00117_c0), EC 2.7.4.6
   ATP + UDP <-> ADP + UTP  (cytosol)
   Genes: FZTC01000015_1_289 or FZTC01000022_1_377
   KEGG R00156; MetaNetX MNXR101935

3. ATP:UMP phosphotransferase (rxn00119_c0), EC 2.7.4.22, 2.7.4.14
   H+ + ATP + UMP <-> ADP + UDP  (cytosol)
   Genes: FZTC01000014_1_337 or FZTC01000015_1_880
   KEGG R00158; MetaNetX MNXR105118

4. ATP:GDP phosphotransferase (rxn00237_c0), EC 2.7.4.6
   ATP + GDP <-> ADP + GTP  (cytosol)
   Genes: FZTC01000015_1_289 or FZTC01000022_1_377
   KEGG R00330; MetaNetX MNXR96119

5. ATP:nucleoside-diphosphate phosphotransferase (rxn00238_c0), EC 2.7.4.6
   ATP + NDP <-> ADP + NTP  (cytosol)
   Genes: FZTC01000015_1_289 or FZTC01000022_1_377
   KEGG R00331; MetaNetX MNXR106478

6. ATP:CMP phosphotransferase (rxn00364_c0), EC 2.7.4.22, 2.7.4.14
   H+ + ATP + CMP -> ADP + CDP  (cytosol)
   Genes: FZTC01000014_1_337 or FZTC01000015_1_880
   KEGG R00512; MetaNetX MNXR97047

7. ATP:CDP phosphotransferase (rxn00409_c0), EC 2.7.4.6
   ATP + CDP <-> ADP + CTP  (cytosol)
   Genes: FZTC01000015_1_289 or FZTC01000022_1_377
   KEGG R00570; MetaNetX MNXR101936

8. ATP:IDP phosphotransferase (rxn00515_c0), EC 2.7.4.6
   ATP + IDP <-> ADP + ITP  (cytosol)
   Genes: FZTC01000015_1_289 or FZTC01000022_1_377
   KEGG R00722; MetaNetX MNXR101941

9. ATP:dADP phosphotransferase (rxn00839_c0), EC 2.7.4.6
   ATP + dADP <-> ADP + dATP  (cytosol)
   Genes: FZTC01000015_1_289 or FZTC01000022_1_377
   KEGG R01137; MetaNetX MNXR101940

10. ATP:dCMP phosphotransferase (rxn01219_c0), EC 2.7.4.22, 2.7.4.14
   H+ + ATP + dCMP <-> ADP + dCDP  (cytosol)
   Genes: FZTC01000014_1_337 or FZTC01000015_1_880
   KEGG R01665; MetaNetX MNXR97053

11. ATP:dCDP phosphotransferase (rxn01673_c0), EC 2.7.4.6
   ATP + dCDP <-> ADP + dCTP  (cytosol)
   Genes: FZTC01000015_1_289 or FZTC01000022_1_377
   KEGG R02326; MetaNetX MNXR101939

12. ATP:dGDP phosphotransferase (rxn01353_c0), EC 2.7.4.6
   ATP + dGDP <-> ADP + dGTP  (cytosol)
   Genes: FZTC01000015_1_289 or FZTC01000022_1_377
   KEGG R01857; MetaNetX MNXR96118

13. ATP:dTDP phosphotransferase (rxn01512_c0), EC 2.7.4.6
   ATP + dTDP <-> ADP + TTP  (cytosol)
   Genes: FZTC01000015_1_289 or FZTC01000022_1_377
   KEGG R02093; MetaNetX MNXR101937

14. ATP:dUDP phosphotransferase (rxn01678_c0), EC 2.7.4.6
   ATP + dUDP <-> ADP + dUTP  (cytosol)
   Genes: FZTC01000015_1_289 or FZTC01000022_1_377
   KEGG R02331; MetaNetX MNXR101938

15. ATP:dIDP phosphotransferase (rxn02517_c0), EC 2.7.4.6
   ATP + dIDP <-> ADP + dITP  (cytosol)
   Genes: FZTC01000015_1_289 or FZTC01000022_1_377
   KEGG R03530; MetaNetX MNXR101934

Genes: FZTC01000015_1_289, FZTC01000022_1_377, FZTC01000014_1_337, FZTC01000015_1_880